One subsystem of bin10.fa_assembly.RAST.mdl (vicru93/Community-scale-metabolic-modelling-in-AD), a genome-scale metabolic model of an organism or community that the file does not name: 8 reactions and 14 genes.
The model file names no subsystems; reactions are grouped by the subsystem or pathway that their identifiers have in BiGG, VMH, KEGG or MetaCyc, so a group may be only a fragment of its pathway.

- 1-deoxy-D-xylulose5-phosphate + 3-Amino-2-oxopropyl phosphate -> 2 H2O + Phosphate + H+ + Pyridoxine phosphate in the cytosol. pyridoxine 5'-phosphate synthase (EC 2.6.99.2), encoded by bin10.fa_assembly.RAST.CDS.1112_mRNA and bin10.fa_assembly.RAST.CDS.1112.
- O2 + Pyridoxine phosphate -> Pyridoxal phosphate + H2O2 in the cytosol. Pyridoxine 5-phosphate:oxygen oxidoreductase (deaminating) (EC 1.4.3.5), encoded by bin10.fa_assembly.RAST.CDS.1726_mRNA and bin10.fa_assembly.RAST.CDS.859_mRNA and bin10.fa_assembly.RAST.CDS.859 and bin10.fa_assembly.RAST.CDS.1726.
- H2O + O2 + Pyridoxamine phosphate -> NH3 + Pyridoxal phosphate + H2O2 in the cytosol. Pyridoxamine-5'-phosphate:oxygen oxidoreductase (deaminating) (EC 1.4.3.5), encoded by bin10.fa_assembly.RAST.CDS.1726_mRNA and bin10.fa_assembly.RAST.CDS.859_mRNA and bin10.fa_assembly.RAST.CDS.859 and bin10.fa_assembly.RAST.CDS.1726.
- NAD + 4-(Phosphonooxy)-threonine <-> NADH + H+ + 2-Amino-3-oxo-4-phosphonooxybutyrate in the cytosol. NAD-dependent threonine 4-phosphate dehydrogenase (EC 1.1.1.262), encoded by bin10.fa_assembly.RAST.CDS.2214_mRNA and bin10.fa_assembly.RAST.CDS.2214.
- NAD + 4-Phosphoerythronate <-> NADH + H+ + 2-Oxo-3-hydroxy-4-phosphobutanoate in the cytosol. 4-phospho-D-erythronate:NAD+ 2-oxidoreductase (EC 1.1.1.290), encoded by bin10.fa_assembly.RAST.CDS.2386_mRNA and bin10.fa_assembly.RAST.CDS.2386.
- 2-Oxoglutarate + 4-(Phosphonooxy)-threonine <-> L-Glutamate + 2-Oxo-3-hydroxy-4-phosphobutanoate in the cytosol. O-Phospho-4-hydroxy-L-threonine:2-oxoglutarate aminotransferase (EC 2.6.1.52), encoded by bin10.fa_assembly.RAST.CDS.1216 and bin10.fa_assembly.RAST.CDS.1216_mRNA.
- H2O + 4-(Phosphonooxy)-threonine -> Phosphate + 4-Hydroxy-L-threonine in the cytosol. O-Phospho-4-hydroxy-L-threonine phospho-lyase (adding water) (EC 4.2.3.1), encoded by bin10.fa_assembly.RAST.CDS.1896 and bin10.fa_assembly.RAST.CDS.1896_mRNA.
- L-Glutamine + Glyceraldehyde3-phosphate + D-Ribulose5-phosphate -> 3 H2O + Phosphate + Pyridoxal phosphate + L-Glutamate + H+ in the cytosol. Pyridoxal 5-phosphate synthase, no gene assigned.

Genes: bin10.fa_assembly.RAST.CDS.1112_mRNA, bin10.fa_assembly.RAST.CDS.1112, bin10.fa_assembly.RAST.CDS.1726_mRNA, bin10.fa_assembly.RAST.CDS.859_mRNA, bin10.fa_assembly.RAST.CDS.859, bin10.fa_assembly.RAST.CDS.1726, bin10.fa_assembly.RAST.CDS.2214_mRNA, bin10.fa_assembly.RAST.CDS.2214, bin10.fa_assembly.RAST.CDS.2386_mRNA, bin10.fa_assembly.RAST.CDS.2386, bin10.fa_assembly.RAST.CDS.1896, bin10.fa_assembly.RAST.CDS.1896_mRNA, bin10.fa_assembly.RAST.CDS.1216, bin10.fa_assembly.RAST.CDS.1216_mRNA

Subsystem: Vitamin B6 metabolism